UMP biosynthesis I in an organism or community that the file does not name
Subsystem of miBC2022_Anaerotardibacter_muris_CLA_AA_M13-draft (thh32/MiMiC2), a genome-scale metabolic model of an organism or community that the file does not name. It holds 6 reactions and 4 genes.

1. Carbamoyl-phosphate:L-aspartate carbamoyltransferase, EC 2.1.3.2
   L-Aspartate + Carbamoylphosphate ⇌ H+ + Phosphate + N-Carbamoyl-L-aspartate  (cytosol)
   Genes: NODE_3_length_236490_cov_50.923722_209777_208875
   KEGG R01397; MetaNetX MNXR96080

2. (S)-Dihydroorotate amidohydrolase, EC 3.5.2.3
   H2O + S-Dihydroorotate ⇌ H+ + N-Carbamoyl-L-aspartate  (cytosol)
   Genes: NODE_3_length_236490_cov_50.923722_208858_207584
   KEGG R01993; MetaNetX MNXR97428

3. (S)-dihydroorotate:quinone oxidoreductase, EC 1.3.98.1, 1.3.3.1
   S-Dihydroorotate + Ubiquinone-8 → Orotate + Ubiquinol-8  (cytosol)
   Genes: NODE_3_length_236490_cov_50.923722_206698_205799

4. Orotidine-5'-phosphate:diphosphate phospho-alpha-D-ribosyl-transferase, EC 2.4.2.10
   PRPP + Orotate → H+ + PPi + Orotidylic acid  (cytosol)
   Genes: NODE_5_length_169996_cov_67.907809_40710_40042
   KEGG R01870; MetaNetX MNXR102231

5. orotidine-5'-phosphate carboxy-lyase (UMP-forming), EC 4.1.1.23
   H+ + Orotidylic acid → CO2 + UMP  (cytosol)
   KEGG R00965; MetaNetX MNXR102190

6. 5-fluorouridine monophosphate:diphosphate phospho-alpha-D-ribosyl-transferase, EC 2.4.2.10
   PRPP + 5-FU → PPi + 5-Fluorouridine monophosphate  (cytosol)
   Genes: NODE_5_length_169996_cov_67.907809_40710_40042
   KEGG R08231; MetaNetX MNXR95071